Path2Models BMID000000141535: Dioxin degradation
Organism: Sulfolobus islandicus (strain M.14.25 / Kamchatka #1)
1 reaction and 4 genes.
The model assigns no subsystems; reactions are grouped by the KEGG pathway of their KEGG reaction, so a group may be only a fragment of its pathway. Arrows are two-way because the pipeline did not curate directions.

1. acetaldehyde:NAD+ oxidoreductase (CoA-acetylating), EC 1.2.1.10
   H(+) + NADH(2-) + acetyl-CoA(4-) ⇌ CoA + acetaldehyde + NAD(+)  (intracellular)
   Genes: MetaCyc_GI7C_408_MONOMER or MetaCyc_GI7C_1076_MONOMER or MetaCyc_GI7C_2249_MONOMER or MetaCyc_GI7C_2334_MONOMER

Genes: MetaCyc_GI7C_408_MONOMER, MetaCyc_GI7C_1076_MONOMER, MetaCyc_GI7C_2249_MONOMER, MetaCyc_GI7C_2334_MONOMER